Naphthalene degradation in Bacillus cereus MSX D12
Subsystem of AGORA2 Bacillus cereus MSX D12, a genome-scale metabolic model of Bacillus cereus MSX D12, version 2.01. It holds 5 reactions and 6 genes.

- 4-Hydroxymethylsalicylate + 2 H+ + NADH + O2 → 4-Hydroxymethylcatechol + CO2 + H2O + NAD+ in the cytosol. salicylate,NADH:oxygen oxidoreductase (EC 1.14.13.1), encoded by II9_RS16970 or II9_RS23115.
- 2 H+ + m-Cresotic acid + NADH + O2 → 4-Methylcatechol + CO2 + H2O + NAD+ in the cytosol. salicylate,NADH:oxygen oxidoreductase (EC 1.14.13.1), encoded by II9_RS23115 or II9_RS16970.
- 2-Methylnaphthalene + Fumarate → Naphthyl-2-methyl-succinic acid in the cytosol. Spore photoproduct lyase (EC 4.1.99.-), encoded by II9_RS06930 or WP_000802124.1.
- Naphthyl-2-methyl-succinic acid + Succinyl-CoA ⇌ Naphthyl-2-methyl-succinyl-CoA + Succinate in the cytosol. Acetyl-CoA:acetoacetyl-CoA transferase, alpha subunit (EC 2.8.3.8) (EC 2.8.3.-), encoded by II9_RS16435 and II9_RS16440.
- 3-Methylsalicylate + 2 H+ + NADH + O2 → 3-Methylcatechol + CO2 + H2O + NAD+ in the cytosol. salicylate,NADH:oxygen oxidoreductase (EC 1.14.13.1), encoded by II9_RS23115 or II9_RS16970.